Cardiolipin Biosynthesis CL(14:1(11Z)/16:1(11Z)/14:1(9Z)/16:1(9Z)) (SMP0009204, PW010062)

Organism: Saccharomyces cerevisiae
Category: Metabolic

Summary
The biosynthesis of cardiolipin (CL) begins in the endoplasmic reticulum. Glycerone phosphate interacts with an NADPH resulting in the release of NADP and glycerol 3-phosphate. Glycerol 3-phosphate reacts with glycerol-3-phosphate O-acyltransferase resulting in the release of 1-acyl-sn-glycerol 3-phosphate (lysophosphatidic acid or LysoPA). The resulting compound reacts with an acyl-CoA via lysophosphatidate acyltransferase, resulting in the release of a phosphatidic acid (PA or 1,2-diacyl-sn-glycerol 3-phosphate). Phosphatidic acid is transported to the mitochondrial outer membrane. Once in, it gets transported into the mitochondrial inner membrane. The phosphatidic acid reacts with cytidine triphosphate through a phosphatidate cytidyltransferase resulting in the release of a CDP-diacylglycerol (CDP-DG). The resulting compound reacts with a glycerol 3-phosphate through a CDP-diacylglycerol-glycerol-3-phosphate 3-phosphatidyltransferase resulting in the release of cytidine monophosphate and phosphatidylglycerophosphate (PGP). PGP reacts with phosphatidylglycerophosphatase GEP4 resulting in the release of phosphatidylglycerol (PG). PG reacts with a CDP-DG through a cardiolipin synthase resulting in the release of CL and cytidine monophosphate. Cardiolipin remodelling begins with the removal of an acyl chain to form 1-monolysocardiolipin (1-MLCL) via the lipase Cld1p. This is followed by the enzyme Taz1p transferring an acyl chain from a phospholipid (e.g. phosphatidylcholine) to reform cardiolipin.

Steps
1. Hydrogen Ion + Glycerone phosphate + NADPH => NADP + Glycerol 3-phosphate
2. (2E)-Hexadecenoyl-CoA + Glycerol 3-phosphate => Coenzyme A + 1-palmitoylglycerol 3-phosphate; catalysed by Glycerol-3-phosphate O-acyltransferase (GPT2, SCT1)
3. Palmityl-CoA + 1-palmitoylglycerol 3-phosphate => Coenzyme A + PA(14:1(11Z)/16:1(11Z)); catalysed by oleoyl-CoA: lysophosphatidate acyltransferase (LOA1, ALE1, TGL4, SLC1, TGL5)
4. Transport: PA(14:1(11Z)/16:1(11Z)) [Endoplasmic Reticulum] => PA(14:1(11Z)/16:1(11Z)) [Mitochondrial Outer Membrane]; transporter: ERMES COMPLEX (MMM1, MDM12, MDM10, MDM34)
5. Transport: PA(14:1(11Z)/16:1(11Z)) [Mitochondrial Outer Membrane] => PA(14:1(11Z)/16:1(11Z)) [Inner Membrane]; transporter: Ups1/Mdm35p heterodimer (UPS1, MDM35)
6. Cytidine triphosphate + Hydrogen Ion + PA(14:1(11Z)/16:1(11Z)) => CDP-DG(14:1(11Z)/16:1(11Z)) + Pyrophosphate; catalysed by Phosphatidate cytidylyltransferase (CDS1, TAM41); EC 2.7.7.41
7. CDP-DG(14:1(11Z)/16:1(11Z)) + Glycerol 3-phosphate => Cytidine monophosphate + Hydrogen Ion + PGP(14:1(11Z)/16:1(11Z)); catalysed by CDP-diacylglycerol--glycerol-3-phosphate 3-phosphatidyltransferase (PGS1); EC 2.7.8.5
8. Water + PGP(14:1(11Z)/16:1(11Z)) => PG(14:1(11Z)/16:1(11Z)) + Phosphate; catalysed by Phosphatidylglycerophosphatase GEP4, mitochondrial (GEP4); EC 3.1.3.27
9. PG(14:1(11Z)/16:1(11Z)) + CDP-DG(14:1(9Z)/16:1(9Z)) => Cytidine monophosphate + Hydrogen Ion + CL(14:1(11Z)/16:1(11Z)/14:1(9Z)/16:1(9Z)); catalysed by Cardiolipin synthase (CMP-forming) (CRD1); EC 2.7.8.41
10. CL(14:1(11Z)/16:1(11Z)/14:1(9Z)/16:1(9Z)) => CL(14:1(11Z)/16:1(11Z)/14:1(9Z)/16:1(9Z)) (the change is not specified)
11. CL(14:1(11Z)/16:1(11Z)/14:1(9Z)/16:1(9Z)) => 1-MLCL(0:0/16:0/16:0/16:0); catalysed by lipase Cldp1 (CENPK1137D_3078)
12. 1-MLCL(0:0/16:0/16:0/16:0) => 2-MLCL(16:0/16:0/16:0/0:0)
13. 2-MLCL(16:0/16:0/16:0/0:0) => 2-MLCL(16:0/16:0/16:0/0:0) (the change is not specified)
14. 2-MLCL(16:0/16:0/16:0/0:0) => CL(14:1(11Z)/16:1(11Z)/14:1(9Z)/16:1(9Z)); catalysed by transacylase Taz1p (CENPK1137D_1833)

Proteins
Glycerol-3-phosphate O-acyltransferase 2 (GPT2, P36148); Glycerol-3-phosphate O-acyltransferase 1 (SCT1, P32784); acyl-CoA:lyso-phospholipid acyltransferase (ALE1, Q08548); Probable 1-acyl-sn-glycerol-3-phosphate acyltransferase (SLC1, P33333); Lipase 4 (TGL4, P36165); Lysophosphatidic acid:oleoyl-CoA acyltransferase 1 (LOA1, Q06508); Lipase 5 (TGL5, Q12043); CDP-diacylglycerol--glycerol-3-phosphate 3-phosphatidyltransferase (PGS1, P25578); Phosphatidate cytidylyltransferase, mitochondrial (TAM41, P53230); Phosphatidylglycerophosphatase GEP4, mitochondrial (GEP4, P38812); Protein UPS1, mitochondrial (UPS1, Q05776); Mitochondrial distribution and morphology protein 34 (MDM34, P53083); Phosphatidate cytidylyltransferase (CDS1, P38221); Mitochondrial distribution and morphology protein 35 (MDM35, O60200); Maintenance of mitochondrial morphology protein 1 (MMM1, P41800); Mitochondrial distribution and morphology protein 10 (MDM10, P18409); Mitochondrial distribution and morphology protein 12 (MDM12, Q92328); Cardiolipin synthase (CMP-forming) (CRD1, Q07560); lipase Cldp1 (CENPK1137D_3078, N1P9W4); transacylase Taz1p (CENPK1137D_1833, N1NWI7)

Metabolites
(2E)-Hexadecenoyl-CoA; 1-MLCL(0:0/16:0/16:0/16:0); 1-palmitoylglycerol 3-phosphate; 2-MLCL(16:0/16:0/16:0/0:0); CDP-DG(14:1(11Z)/16:1(11Z)); CDP-DG(14:1(9Z)/16:1(9Z)); CL(14:1(11Z)/16:1(11Z)/14:1(9Z)/16:1(9Z)); Coenzyme A; Cytidine monophosphate; Cytidine triphosphate; Glycerol 3-phosphate; Glycerone phosphate; Hydrogen Ion; NADP; NADPH; PA(14:1(11Z)/16:1(11Z)); PG(14:1(11Z)/16:1(11Z)); PGP(14:1(11Z)/16:1(11Z)); Palmityl-CoA; Phosphate; Pyrophosphate; Water